One subsystem of Escherichia coli str. K-12 substr. MG1655 (shvhoye/OptMAP), a genome-scale metabolic model of Escherichia coli str. K-12 substr. MG1655: 6 reactions and 7 genes.

reaction | equation | compartment | EC | gene rule | PMID
Isocitrate lyase | Isocitrate => Glyoxylate + Succinate | cytosol | 4.1.3.1 | aceA [b4015] | -
Malate synthase | Acetyl-CoA + Glyoxylate + H2O => CoA + H+ + L-Malate | cytosol | 2.3.3.9 | aceB [b4014] or glcB [b2976] | -
Malic enzyme (NAD) | L-Malate + NAD+ => CO2 + NADH + Pyruvate | cytosol | 1.1.1.38, 1.1.1.39 | maeA [b1479] | -
Malic enzyme (NADP) | L-Malate + NADP+ => CO2 + NADPH + Pyruvate | cytosol | 1.1.1.40 | maeB [b2463] | -
Phosphoenolpyruvate carboxylase | CO2 + H2O + Phosphoenolpyruvate => H+ + Oxaloacetate + Phosphate | cytosol | 4.1.1.31 | ppc [b3956] | -
Phosphoenolpyruvate carboxykinase | ATP + Oxaloacetate => ADP + CO2 + Phosphoenolpyruvate | cytosol | 4.1.1.49 | pck [b3403] | -

Subsystem: Anaplerotic reactions